Pathway: Protein export - Amycolatopsis sp. BJA-103
KEGG pathway amyb03060
Organism: Amycolatopsis sp. BJA-103 (Prokaryotes > Bacteria > Actinomycetota > Amycolatopsis)
Derived from the reference map by orthology, which does not show that the pathway is active here.
Class: Genetic Information Processing > Folding, sorting and degradation

Genes:
* BKN51_16305: preprotein translocase subunit SecY [K03076]
* BKN51_37590: preprotein translocase subunit SecY [K03076]
* BKN51_37290: preprotein translocase subunit SecE [K03073]
* BKN51_06590: preprotein translocase subunit SecG [K03075]
* BKN51_09765: protein-export membrane protein SecD [K03072]
* BKN51_09770: protein-export membrane protein SecF [K03074]
* BKN51_16900: protein translocase subunit SecDF [K12257]
* BKN51_09760: preprotein translocase subunit YajC [K03210]
* BKN51_16365: preprotein translocase YidC [K03217]
* BKN51_33995: membrane protein insertase YidC [K03217]
* BKN51_40125: accessory Sec system translocase SecA2 [K03070; EC 7.4.2.8]
* BKN51_27270: preprotein translocase subunit SecA [K03070; EC 7.4.2.8]
* BKN51_23130: signal recognition particle protein [K03106; EC 3.6.5.4]
* ffs (BKN51_31750): signal recognition particle sRNA small type [K01983]
* BKN51_23375: signal recognition particle-docking protein FtsY [K03110]
* BKN51_04675: arsenic-transporting ATPase [K01551; EC 7.3.2.7, 7.3.-.-]
* BKN51_11670: Sec-independent protein translocase TatA [K03116]
* BKN51_39390: twin arginine-targeting protein translocase TatB [K03117]
* BKN51_11675: twin arginine-targeting protein translocase TatC [K03118]
* BKN51_06740: signal peptidase I [K03100; EC 3.4.21.89]
* BKN51_14235: hypothetical protein [K03100; EC 3.4.21.89]
* BKN51_26895: hypothetical protein [K03100; EC 3.4.21.89]
* BKN51_23085: signal peptidase I [K03100; EC 3.4.21.89]
* BKN51_21435: signal peptidase II [K03101; EC 3.4.23.36]
* BKN51_28805: signal peptidase II [K03101; EC 3.4.23.36]
